Citric acid cycle in Vallitalea sp S15
Subsystem of AGORA2 Vallitalea sp S15, a genome-scale metabolic model of Vallitalea sp S15, version 2.01. It holds 7 reactions and 8 genes.

1. aconitase (half-reaction A, Citrate hydro-lyase), EC 4.2.1.3
   Citrate ⇌ cis-Aconitate + Water  (cytosol)
   Genes: unknown gene and C1Y58_RS01460

2. aconitase (half-reaction B, Isocitrate hydro-lyase), EC 4.2.1.3
   cis-Aconitate + Water ⇌ Isocitrate  (cytosol)
   Genes: unknown gene and C1Y58_RS01460

3. fumarate reductase, EC 1.3.99.1
   2-Demethylmenaquinol 8 + Fumarate → 2-Demethylmenaquinone 8 + Succinate  (cytosol)

4. fumarate reductase, EC 1.3.99.1
   Fumarate + Ubiquinol-8 → Ubiquinone-8 + Succinate  (cytosol)

5. Fumarase, EC 4.2.1.2
   Fumarate + Water ⇌ L-malate  (cytosol)
   Genes: C1Y58_RS23195 or C1Y58_RS23190

6. Oxaloacetate synthase, reversible, EC 2.3.3.1, 2.3.3.3, 4.1.3.7
   Citrate + Coenzyme A + proton ⇌ Acetyl-CoA + Water + Oxaloacetate  (cytosol)
   Genes: C1Y58_RS24430

7. 2-oxoglutarate synthase (irreversible)
   Carbon dioxide + Reduced ferredoxin + Succinyl-CoA → 2-Oxoglutarate + Coenzyme A + Oxidized ferredoxin + proton  (cytosol)
   Genes: C1Y58_RS10465 or C1Y58_RS10455 or C1Y58_RS10460 or C1Y58_RS10470

Genes: C1Y58_RS01460, C1Y58_RS23195, C1Y58_RS23190, C1Y58_RS24430, C1Y58_RS10465, C1Y58_RS10455, C1Y58_RS10460, C1Y58_RS10470